De Novo Triacylglycerol Biosynthesis TG(14:1(9Z)/20:5(5Z,8Z,11Z,14Z,17Z)/22:4(7Z,10Z,13Z,16Z)) (SMP0088705, PW089724)

Organism: Rattus norvegicus
Category: Metabolic

Steps
1. NADH + Dihydroxyacetone phosphate + Hydrogen Ion => NAD + Glycerol 3-phosphate; catalysed by Glycerol-3-phosphate dehydrogenase [NAD(+)], cytoplasmic (Gpd1l)
2. Myristoleoyl-CoA + Glycerol 3-phosphate => Coenzyme A + LPA(14:1(9Z)/0:0); catalysed by Glycerol-3-phosphate acyltransferase 2, mitochondrial (Gpat2)
3. Transport: LPA(14:1(9Z)/0:0) [Mitochondrial Outer Membrane] => LPA(14:1(9Z)/0:0) [Endoplasmic Reticulum Membrane]
4. Eicosapentaenoyl-CoA + LPA(14:1(9Z)/0:0) => Coenzyme A + PA(14:1(9Z)/20:5(5Z,8Z,11Z,14Z,17Z)); catalysed by 1-acylglycerol-3-phosphate O-acyltransferase 1
5. PA(14:1(9Z)/20:5(5Z,8Z,11Z,14Z,17Z)) + Water => Phosphate + DG(14:1(9Z)/20:5(5Z,8Z,11Z,14Z,17Z)/0:0); catalysed by Lipin 2
6. Adrenoyl-CoA + DG(14:1(9Z)/20:5(5Z,8Z,11Z,14Z,17Z)/0:0) => Coenzyme A + TG(14:1(9Z)/20:5(5Z,8Z,11Z,14Z,17Z)/22:4(7Z,10Z,13Z,16Z)); catalysed by Diacylglycerol O-acyltransferase (Dgat1)

Linked pathways
Glycolysis via Dihydroxyacetone phosphate

Proteins
Glycerol-3-phosphate dehydrogenase [NAD(+)] (Gpd1l, D3ZAP9); Glycerol-3-phosphate acyltransferase 2, mitochondrial (Gpat2, D3ZI76); 1-acylglycerol-3-phosphate O-acyltransferase 1; Lipin 2; Diacylglycerol O-acyltransferase 1 (Dgat1, Q9ERM3)

Metabolites
Adrenoyl-CoA; Coenzyme A; DG(14:1(9Z)/20:5(5Z,8Z,11Z,14Z,17Z)/0:0); Dihydroxyacetone phosphate; Eicosapentaenoyl-CoA; Glycerol 3-phosphate; Hydrogen Ion; LPA(14:1(9Z)/0:0); Myristoleoyl-CoA; NAD; NADH; PA(14:1(9Z)/20:5(5Z,8Z,11Z,14Z,17Z)); Phosphate; TG(14:1(9Z)/20:5(5Z,8Z,11Z,14Z,17Z)/22:4(7Z,10Z,13Z,16Z)); Water

Summary
A triglyceride (TG, triacylglycerol, TAG, or triacylglyceride) is an ester derived from glycerol and three fatty acids. Triglycerides are the main constituents of body fat in humans and other animals, as well as vegetable fat. They are also present in the blood to enable the bidirectional transference of adipose fat and blood glucose from the liver, and are a major component of human skin oils (Wikipedia). De novo biosynthesis of triglycerides is also known as the phosphatidic acid pathway, and it is mainly associated with the liver and adipose tissue. All membrane-localized enzymes are coloured dark green in the image. First, dihydroxyacetone phosphate (or glycerone phosphate) from glycolysis is used by the cytosolic enzyme glycerol-3-phosphate dehydrogenase [NAD(+)] to synthesize sn-glycerol 3-phosphate. Second, the mitochondrial outer membrane enzyme glycerol-3-phosphate acyltransferase esterifies an acyl-group to the sn-1 position of sn-glycerol 3-phosphate to form 1-acyl-sn-glycerol 3-phosphate (lysophosphatidic acid or LPA). The next three steps are localized to the endoplasmic reticulum membrane. The enzyme 1-acyl-sn-glycerol-3-phosphate acyltransferase converts LPA into phosphatidic acid (1,2-diacyl-sn-glycerol 3-phosphate) by esterifying an acyl-group to the sn-2 position of the glycerol backbone. Next, magnesium-dependent phosphatidate phosphatase catalyzes the conversion of phosphatidic acid into diacylglycerol. Last, the enzyme diacylglycerol O-acyltransferase synthesizes triacylglycerol from diacylglycerol and a fatty acyl-CoA.